KBase model GCF_000154785.2: Porphyrin and chlorophyll metabolism
Organism: Roseobacter litoralis Och 149
44 reactions and 38 genes.
The model file names no subsystems; reactions are grouped by the subsystem or pathway that their identifiers have in BiGG, VMH, KEGG or MetaCyc, so a group may be only a fragment of its pathway.

reaction | equation | compartment | EC | gene rule | PMID
Uroporphyrinogen I carboxy-lyase | 4 H+ + UroporphyrinogenI <-> 4 CO2 + CoproporphyrinogenI | cytosol | 4.1.1.37 | RLO149_RS17000 | -
S-Adenosyl-L-methionine:precorrin-4 C20-methyltransferase | S-Adenosyl-L-methionine + Precorrin 2 <-> S-Adenosyl-homocysteine + H+ + Precorrin 3A | cytosol | 2.1.1.130 | RLO149_RS03050 | -
Precorrin 5 <=> Precorrin 6X | H2O + S-Adenosyl-L-methionine + Precorrin 5 <-> S-Adenosyl-homocysteine + Acetate + 2 H+ + Precorrin 6A | cytosol | 2.1.1.152 | RLO149_RS03090 | -
cobalt-precorrin-4 methyltransferase | S-Adenosyl-L-methionine + Cobalt-precorrin 4 <-> S-Adenosyl-homocysteine + H+ + Cobalt-precorrin 5 | cytosol | 2.1.1.133 | RLO149_RS03075 | -
S-adenosyl-L-methionine:precorrin-4 C11 methyltransferase | S-Adenosyl-L-methionine + Precorrin 4 <-> S-Adenosyl-homocysteine + H+ + Precorrin 5 | cytosol | 2.1.1.133 | RLO149_RS03075 | -
S-Adenosyl-L-methionine:precorrin-3B C17-methyltransferase | S-Adenosyl-L-methionine + Precorrin 3B <-> S-Adenosyl-homocysteine + 2 H+ + Precorrin 4 | cytosol | 2.1.1.131 | RLO149_RS03055 | -
precorrin-3B C17-methyltransferase | S-Adenosyl-L-methionine + Cobalt-precorrin 3 <-> S-Adenosyl-homocysteine + Cobalt-precorrin 4 | cytosol | 2.1.1.131 | RLO149_RS03055 | -
S-adenosyl-L-methionine:magnesium-protoporphyrin-IX O-methyltransferase | S-Adenosyl-L-methionine + Mg-protoporphyrin IX <-> S-Adenosyl-homocysteine + Mg-Protoporphyrin IX 13-monomethyl ester | cytosol | 2.1.1.11 | RLO149_RS22010 | -
magnesium-protoporphyrin-IX 13-monomethyl ester,NADPH:oxygen oxidoreductase (hydroxylating) | NADPH + O2 + H+ + Mg-Protoporphyrin IX 13-monomethyl ester <-> H2O + NADP + 13(1)-Hydroxy-Mg-protoporphyrin IX 13-monomethyl ester | cytosol | 1.14.13.81 | RLO149_RS22040 | -
magnesium-protoporphyrin-IX 13-monomethyl ester,NADPH:oxygen oxidoreductase (hydroxylating) | NADPH + O2 + H+ + 13(1)-Hydroxy-Mg-protoporphyrin IX 13-monomethyl ester <-> 2 H2O + NADP + 13(1)-Oxo-Mg-protoporphyrin IX 13-monomethyl ester | cytosol | 1.14.13.81 | RLO149_RS22040 | -
magnesium-protoporphyrin-IX 13-monomethyl ester,NADPH:oxygen oxidoreductase (hydroxylating) | NADPH + O2 + 13(1)-Oxo-Mg-protoporphyrin IX 13-monomethyl ester <-> 2 H2O + NADP + Divinylprotochlorophyllide | cytosol | 1.14.13.81 | RLO149_RS22040 | -
rxn04158 | 2 H+ + Divinylprotochlorophyllide <-> Protochlorophyllide | cytosol | - | RLO149_RS11355 | -
ATP-dependent ferredoxin:protochlorophyllide-a 7,8-oxidoreductase | H2O + ATP + H+ + Protochlorophyllide <-> ADP + Phosphate + Chlorophyllide | cytosol | 1.18.-.-, 1.3.7.7 | RLO149_RS21990 or RLO149_RS21995 or RLO149_RS22005 | -
chlorophyllide-a:phytyl-diphosphate phytyltransferase | H+ + Chlorophyllide + Phytyl diphosphate <-> PPi + Chlorophyll a | cytosol | 2.5.1.62 | RLO149_RS21970 | -
5-aminolevulinate hydro-lyase (adding 5-aminolevulinate and cyclizing; porphobilinogen-forming) | 2 5-Aminolevulinate -> 2 H2O + H+ + Porphobilinogen | cytosol | 4.2.1.24 | RLO149_RS08775 | -
porphobilinogen:(4-[2-carboxyethyl]-3-[carboxymethyl]pyrrol-2-yl)methyltransferase (hydrolysing) | H2O + 4 Porphobilinogen -> 4 NH3 + Hydroxymethylbilane | cytosol | 2.5.1.61, 4.3.1.8 | RLO149_RS17005 | -
Hydroxymethylbilane hydro-lyase(cyclizing) | Hydroxymethylbilane <-> H2O + UroporphyrinogenIII | cytosol | 4.2.1.75 | RLO149_RS20045 | -
Uroporphyrinogen-III carboxy-lyase | 4 H+ + UroporphyrinogenIII <-> 4 CO2 + CoproporphyrinogenIII | cytosol | 4.1.1.37 | RLO149_RS17000 | -
coproporphyrinogen-III:S-adenosyl-L-methionine oxidoreductase(decarboxylating) | 2 S-Adenosyl-L-methionine + CoproporphyrinogenIII <-> 2 CO2 + 2 L-Methionine + ProtoporphyrinogenIX + 2 5'-Deoxyadenosine | cytosol | 1.3.98.3, 1.3.99.22 | RLO149_RS14670 and RLO149_RS17090 | -
Coproporphyrinogen:oxygen oxidoreductase(decarboxylating) | O2 + 2 H+ + CoproporphyrinogenIII <-> 2 H2O + 2 CO2 + ProtoporphyrinogenIX | cytosol | 1.3.3.3 | RLO149_RS17015 | -
Protoporphyrinogen-IX:oxygen oxidoreductase | 3 O2 + 2 ProtoporphyrinogenIX -> 6 H2O + 2 Protoporphyrin | cytosol | 1.3.3.4 | - | -
Magnesium-protoporphyrin IX chelatase | H2O + ATP + Mg + Protoporphyrin <-> ADP + Phosphate + 3 H+ + Mg-protoporphyrin IX | cytosol | 6.6.1.1 | RLO149_RS21655 or RLO149_RS22000 or RLO149_RS21650 | -
protoheme ferro-lyase (protoporphyrin-forming) | Protoporphyrin + Fe2+ <-> Heme + 2 H+ | cytosol | 4.99.1.1 | RLO149_RS20380 | -
protoheme IX farnesyltransferase | H2O + Heme + Farnesyldiphosphate <-> PPi + H+ + hemeO | cytosol | 2.5.1.- | RLO149_RS06145 | -
L-threonine-O-3-phosphate carboxy-lyase | H+ + L-Threonine phosphate -> CO2 + (R)-1-Aminopropan-2-yl phosphate | cytosol | 4.1.1.81 | RLO149_RS16785 | -
adenosylcobyric acid:(R)-1-aminopropan-2-yl phosphate ligase | ATP + (R)-1-Aminopropan-2-yl phosphate + Adenosylcobyric acid <-> ADP + Phosphate + H+ + Adenosyl cobinamide phosphate | cytosol | 6.3.1.10 | RLO149_RS16790 | -
Adenosyl cobinamide kinase | ATP + Adenosyl cobinamide <-> ADP + H+ + Adenosyl cobinamide phosphate | cytosol | 2.7.1.156 | RLO149_RS17420 | -
Adenosyl cobinamide phosphate guanyltransferase | GTP + Adenosyl cobinamide phosphate <-> PPi + H+ + Adenosylcobinamide-GDP | cytosol | 2.7.7.62 | RLO149_RS17420 | -
Adenosylcobalamin 5'-phosphate synthase | alpha-Ribazole + Adenosylcobinamide-GDP <-> H+ + GMP + Calomide | cytosol | 2.7.8.26 | RLO149_RS14060 | -
rxn04413 | GTP + Adenosyl cobinamide <-> GDP + H+ + Adenosyl cobinamide phosphate | cytosol | 2.7.1.156 | RLO149_RS17420 | -
precorrin-8X methylmutase | 2 H+ + Cobalt-precorrin 8 <-> Cobyrinate | cytosol | 5.4.1.2, 5.4.99.60 | RLO149_RS03045 | -
hydrogenobyrinic-acid-a,c-diamide:cobalt cobalt-ligase (ADP-forming) | H2O + ATP + Co2+ + Hydrogenobyrinate diamide <-> ADP + Phosphate + 2 H+ + Cob(II)yrinate diamide | cytosol | 6.6.1.2 | RLO149_RS12420 or RLO149_RS12430 | -
cob(II)yrinic acid-a,c-diamide:FMN oxidoreductase | FMNH2 + 2 Cob(II)yrinate diamide <-> FMN + 3 H+ + 2 Cob(I)yrinate diamide | cytosol | 1.16.8.1 | RLO149_RS03095 | -
ATP:cob(I)yrinic acid-a,c-diamide Cobeta-adenosyltransferase | ATP + H+ + Cob(I)yrinate diamide <-> Triphosphate + Adenosyl cobyrinate diamide | cytosol | 2.5.1.17 | RLO149_RS06355 | -
ATP:cobinamide Cobeta-adenosyltransferase | ATP + H+ + Cobinamide <-> Triphosphate + Adenosyl cobinamide | cytosol | 2.5.1.17 | RLO149_RS06355 | -
adenosylcobyric acid:(R)-1-aminopropan-2-ol ligase (ADP-forming) | ATP + 1-Aminopropan-2-ol + Adenosylcobyric acid <-> ADP + Phosphate + H+ + Adenosyl cobinamide | cytosol | 6.3.1.10 | RLO149_RS16790 | -
adenosylcobyric acid synthase (glutamine-hydrolysing) | 4 H2O + 4 ATP + 4 L-Glutamine + Adenosyl cobyrinate diamide <-> 4 ADP + 4 Phosphate + 4 L-Glutamate + 4 H+ + Adenosylcobyric acid | cytosol | 6.3.5.10 | RLO149_RS06350 | -
L-Glutamate:tRNA(Glu) ligase (AMP-forming) | ATP + L-Glutamate + tRNA-Glu -> PPi + AMP + H+ + L-Glutamyl-tRNA-Glu | cytosol | 6.1.1.17, 6.1.1.24 | RLO149_RS11830 | -
Nicotinate-nucleotide:dimethylbenzimidazole phospho-D-ribosyltransferase | Nicotinate ribonucleotide + Dimethylbenzimidazole <-> H+ + Niacin + alpha-Ribazole 5'-phosphate | cytosol | 2.4.2.21 | RLO149_RS14055 | -
alpha-ribazole 5-phosphate phosphatase | H2O + alpha-Ribazole 5'-phosphate -> Phosphate + alpha-Ribazole | cytosol | 3.1.3.73 | - | -
S-Adenosyl-L-methionine:uroporphyrin-III C-methyltransferase | 2 H+ + Siroheme <-> Sirohydrochlorin + Fe2+ | cytosol | 4.99.1.4 | RLO149_RS07075 and RLO149_RS19310 | -
Fe(II):oxygen oxidoreductase | O2 + 4 H+ + 4 Fe2+ <-> 2 H2O + 4 fe3 | cytosol | 1.16.3.1 | RLO149_RS18175 | -
Precorrin 8X 11,12-methylmutase | 3 H+ + Precorrin 8 <-> Hydrogenobyrinate | cytosol | 5.4.1.2, 5.4.99.61 | RLO149_RS03045 | -
S-Adenosyl-L-methionine:uroporphyrin-III C-methyltransferase | NAD + Precorrin 2 -> NADH + 2 H+ + Sirohydrochlorin | cytosol | 1.3.1.76 | - | -

Genes: RLO149_RS21655, RLO149_RS22000, RLO149_RS21650, RLO149_RS03090, RLO149_RS17000, RLO149_RS21990, RLO149_RS21995, RLO149_RS22005, RLO149_RS03075, RLO149_RS16790, RLO149_RS03050, RLO149_RS17005, RLO149_RS20045, RLO149_RS06355, RLO149_RS21970, RLO149_RS11830, RLO149_RS08775, RLO149_RS16785, RLO149_RS17420, RLO149_RS06350, RLO149_RS03045, RLO149_RS22040, RLO149_RS14670, RLO149_RS17090, RLO149_RS06145, RLO149_RS12420, RLO149_RS12430, RLO149_RS03095, RLO149_RS17015, RLO149_RS14060, RLO149_RS03055, RLO149_RS18175, RLO149_RS14055, RLO149_RS07075, RLO149_RS19310, RLO149_RS11355, RLO149_RS20380, RLO149_RS22010